De Novo Triacylglycerol Biosynthesis TG(10:0/i-18:0/i-22:0) (SMP0032263, PW033162)

Organism: Homo sapiens
Category: Metabolic

Reactions:
1. NADH + Dihydroxyacetone phosphate + Hydrogen Ion => NAD + Glycerol 3-phosphate; enzyme: Glycerol-3-phosphate dehydrogenase [NAD(+)], cytoplasmic (GPD1)
2. Decanoyl-CoA + Glycerol 3-phosphate => Coenzyme A + LPA(10:0/0:0); enzyme: Glycerol-3-phosphate acyltransferase 1, mitochondrial (GPAM)
3. Isooctadecanoyl-CoA + LPA(10:0/0:0) => Coenzyme A + PA(10:0/i-18:0); enzyme: 1-acyl-sn-glycerol-3-phosphate acyltransferase alpha (AGPAT1)
4. Water + PA(10:0/i-18:0) => DG(10:0/i-18:0/0:0) + Phosphate; enzyme: Phosphatidate phosphatase LPIN1 (LPIN1)
5. DG(10:0/i-18:0/0:0) + Isodocosanoyl-CoA => Coenzyme A + TG(10:0/i-18:0/i-22:0); enzyme: Diacylglycerol O-acyltransferase 1 (DGAT1)

Linked pathways:
Glycolysis via Dihydroxyacetone phosphate

Proteins:
Glycerol-3-phosphate acyltransferase 1, mitochondrial (GPAM, Q9HCL2); Glycerol-3-phosphate dehydrogenase [NAD(+)], cytoplasmic (GPD1, P21695); 1-acyl-sn-glycerol-3-phosphate acyltransferase alpha (AGPAT1, Q99943); Diacylglycerol O-acyltransferase 1 (DGAT1, O75907); Phosphatidate phosphatase LPIN1 (LPIN1, Q14693)

Metabolites:
Coenzyme A; DG(10:0/i-18:0/0:0); Decanoyl-CoA; Dihydroxyacetone phosphate; Glycerol 3-phosphate; Hydrogen Ion; Isodocosanoyl-CoA; Isooctadecanoyl-CoA; LPA(10:0/0:0); NAD; NADH; PA(10:0/i-18:0); Phosphate; TG(10:0/i-18:0/i-22:0); Water

Summary:
A triglyceride (TG, triacylglycerol, TAG, or triacylglyceride) is an ester derived from glycerol and three fatty acids. Triglycerides are the main constituents of body fat in humans and other animals, as well as vegetable fat. They are also present in the blood to enable the bidirectional transference of adipose fat and blood glucose from the liver, and are a major component of human skin oils. (Wikipedia) De novo biosynthesis of triglycerides is also known as the phosphatidic acid pathway, and it is mainly associated with the liver and adipose tissue. All membrane-localized enzymes are coloured dark green in the image. First, dihydroxyacetone phosphate (or glycerone phosphate) from glycolysis is used by the cytosolic enzyme glycerol-3-phosphate dehydrogenase [NAD(+)] to synthesize sn-glycerol 3-phosphate. Second, the mitochondrial outer membrane enzyme glycerol-3-phosphate acyltransferase esterifies an acyl-group to the sn-1 position of sn-glycerol 3-phosphate to form 1-acyl-sn-glycerol 3-phosphate (lysophosphatidic acid or LPA). The next three steps are localized to the endoplasmic reticulum membrane. The enzyme 1-acyl-sn-glycerol-3-phosphate acyltransferase converts LPA into phosphatidic acid (1,2-diacyl-sn-glycerol 3-phosphate) by esterifying an acyl-group to the sn-2 position of the glycerol backbone. Next, magnesium-dependent phosphatidate phosphatase catalyzes the conversion of phosphatidic acid into diacylglycerol. Last, the enzyme diacylglycerol O-acyltransferase synthesizes triacylglycerol from diacylglycerol and a fatty acyl-CoA.

References:
PMID 18238778, PMID 21873652, PMID 16214399, PMID 8944226, PMID 24549054, PMID 7772607, PMID 14702039, PMID 17974005